Pathway: Carbapenem biosynthesis - Erwinia sp. Ejp617
KEGG pathway erj00332
Organism: Erwinia sp. Ejp617 (Prokaryotes > Bacteria > Enterobacteria > Erwinia)
Genes are placed on KEGG's reference pathway by orthology. The organism may not use every step.
Class: Metabolism > Biosynthesis of other secondary metabolites

[Reactions]
- L-Glutamate => L-Glutamyl 5-phosphate. ATP + L-Glutamate <=> ADP + L-Glutamyl 5-phosphate (R00239, EC 2.7.2.11). Catalysed by glutamate 5-kinase: proB (EJP617_20190).
- L-Glutamyl 5-phosphate => L-Glutamate 5-semialdehyde. L-Glutamate 5-semialdehyde + Orthophosphate + NADP+ <=> L-Glutamyl 5-phosphate + NADPH + H+ (R03313, EC 1.2.1.41). Catalysed by glutamate-5-semialdehyde dehydrogenase: proA (EJP617_20200).
